iTM686_sbml3 (SystemsBioinformatics/cbmpy): Folate biosynthesis
Organism: Synechocystis sp. PCC 6803
16 reactions and 7 genes.

1. 4-amino-4-deoxychorismate synthase, EC 2.6.1.85
   L-Glutamine + chorismate => L-Glutamate + 4-amino-4-deoxychorismate  (cytosol)

2. 4-aminobenzoate synthase, EC 4.1.3.38
   4-amino-4-deoxychorismate => H+ + Pyruvate + 4-Aminobenzoate  (cytosol)
   Genes: slr0887

3. Dihydropteroate synthase
   4-Aminobenzoate + 2-Amino-4-hydroxy-6-hydroxymethyl-7,8-dihydropteridine => H2O + Dihydropteroate  (cytosol)

4. dihydrofolate synthase, EC 6.3.2.12
   ATP + L-Glutamate + Dihydropteroate => ADP + H+ + Phosphate + 7,8-Dihydrofolate  (cytosol)
   Genes: slr2026

5. dihydrofolate reductase, EC 1.5.1.3
   H+ + NADPH + 7,8-Dihydrofolate <=> NADP+ + 5,6,7,8-Tetrahydrofolate  (cytosol)

6. Tetrahydrofolate_L-glutamate gamma-ligase (ADP-forming), EC 6.3.2.17
   ATP + L-Glutamate + 5,6,7,8-Tetrahydrofolate <=> ADP + H+ + Phosphate + Tetrahydrofolyl-[Glu](2)  (cytosol)
   Genes: sll1612

7. formate-tetrahydrofolate ligase, EC 6.3.4.3
   ATP + 5,6,7,8-Tetrahydrofolate + Formate => ADP + Phosphate + 10-Formyltetrahydrofolate  (cytosol)

8. dihydropteroate synthase, EC 2.5.1.15
   2-Amino-4-hydroxy-6-hydroxymethyl-7,8-dihydropteridine diphosphate + 4-Aminobenzoate => Diphosphate + Dihydropteroate  (cytosol)
   Genes: slr1093

9. 5,10-methylenetetrahydrofolate reductase (NADH), EC 1.5.1.20
   2 H+ + NADH + 5,10-Methylenetetrahydrofolate => NAD+ + 5-Methyltetrahydrofolate  (cytosol)

10. methylenetetrahydrofolate dehydrogenase (NAD), EC 1.5.1.5
   NAD+ + 5,10-Methylenetetrahydrofolate => NADH + 5,10-Methenyltetrahydrofolate  (cytosol)
   Genes: sll0330

11. GTP cyclohydrolase I, EC 3.5.4.16
   H2O + GTP => H+ + Formate + 2-Amino-4-hydroxy-6-(erythro-1,2,3-trihydroxypropyl)dihydropteridine triphosphate  (cytosol)
   Genes: slr0426

12. 6-pyruvoyltetrahydropterin synthase, EC 4.2.3.12
   2-Amino-4-hydroxy-6-(erythro-1,2,3-trihydroxypropyl)dihydropteridine triphosphate => Inorganic triphosphate + 6-Pyruvoyl-5,6,7,8-tetrahydropterin  (cytosol)
   Genes: sll1612

13. Dihydroneopterin triphosphate pyrophosphatase, EC 3.1.3.1
   H2O + 2-Amino-4-hydroxy-6-(erythro-1,2,3-trihydroxypropyl)dihydropteridine triphosphate => H+ + Diphosphate + Dihydroneopterin monophosphate  (cytosol)

14. Dihydroneopterin monophosphate dephosphorylase, EC 3.6.1, 3.6.1.-
   H2O + Dihydroneopterin monophosphate => Phosphate + Dihydroneopterin  (cytosol)

15. dihydroneopterin aldolase, EC 4.1.2.25
   Dihydroneopterin => Glycolaldehyde + 2-Amino-4-hydroxy-6-hydroxymethyl-7,8-dihydropteridine  (cytosol)
   Genes: slr1626

16. 2-amino-4-hydroxy-6-hydroxymethyldihydropteridine diphosphokinase, EC 2.7.6.3
   ATP + 2-Amino-4-hydroxy-6-hydroxymethyl-7,8-dihydropteridine => H+ + AMP + 2-Amino-4-hydroxy-6-hydroxymethyl-7,8-dihydropteridine diphosphate  (cytosol)
   Genes: slr1093